A KEGG organism pathway
Organism: Pseudomonas sp. LPH1 (Prokaryotes > Bacteria > other Gammaproteobacteria > Pseudomonas)
The steps and any description are KEGG's general ones. This genome's genes are matched to them by orthology.
Only part of this genome's gene assignments is listed here.

## Reactions
  UDP-2,3-bis(3-hydroxytetradecanoyl)glucosamine => Lipid X. UDP-2,3-bis(3-hydroxytetradecanoyl)glucosamine + H2O <=> UMP + Lipid X (R04549, EC 3.6.1.54). Catalysed by UDP-2,3-diacylglucosamine hydrolase: BHQ29_11985.
  Lipid IVB => Deacyl-lipid IVB. Lipid IVB + H2O <=> Deacyl-lipid IVB + (R)-3-Hydroxymyristic acid (R12198, EC 3.1.1.-). Catalysed by lipid A 3-O-deacylase: BHQ29_16980.
  2,3,2'3'-Tetrakis(3-hydroxytetradecanoyl)-D-glucosaminyl-1,6-beta-D-glucosamine 1,4'-bisphosphate => Deacyl-lipid IVA. 2,3,2'3'-Tetrakis(3-hydroxytetradecanoyl)-D-glucosaminyl-1,6-beta-D-glucosamine 1,4'-bisphosphate + H2O <=> Deacyl-lipid IVA + (R)-3-Hydroxymyristic acid (R12199, EC 3.1.1.-). Catalysed by lipid A 3-O-deacylase: BHQ29_16980.

## Other genes on the map
  BHQ29_19395: lipopolysaccharide heptosyltransferase II [K02843; EC 2.4.99.24]

This pathway is Lipopolysaccharide biosynthesis - Pseudomonas sp. LPH1.
KEGG pathway pslp00540
Class: Metabolism > Glycan biosynthesis and metabolism
